ABC transporters - Burkholderia cenocepacia J2315
KEGG pathway bcj02010
Organism: Burkholderia cenocepacia J2315 (Prokaryotes > Bacteria > Betaproteobacteria > Burkholderia)
Derived from the reference map by orthology, which does not show that the pathway is active here.
Class: Environmental Information Processing > Membrane transport

Interactions and regulation (reference wiring, genes placed by orthology):
- Sulfate/Thiosulfate is linked to the complex of cysA + cysW + cysT + sbp (relation type not given).
- Orthophosphate is linked to the complex of pstB + pstA + pstC + pstS (relation type not given).
- L-Lysine/L-Arginine/L-Ornithine is linked to the complex of argT group (argT, BCAL0051 [argT], BCAL1065 [argT], BCAL3156 [argT], BCAM0874 [argT], BCAM2571 [argT], BCAS0162 [argT]) + hisQ + hisM + hisP (relation type not given).
- L-Glutamine is linked to the complex of glnQ + glnP + glnH (relation type not given).
- L-Histidine is linked to the complex of hisP + hisQ + hisM + hisJ/BCAM2776 [hisJ] (relation type not given).
- Taurine is linked to the complex of tauB + tauC + tauA (relation type not given).
- Alkanesulfonate is linked to the complex of ssuB group (ssuB, BCAL2053 [ssuB], BCAL3499 [ssuB], BCAM1123 [ssuB], BCAM1387 [ssuB], BCAS0340 [ssuB]) + ssuC group (ssuC, BCAL2052 [ssuC], BCAL3498 [ssuC], BCAM0553 [ssuC], BCAM0554 [ssuC], BCAM1124 [ssuC], BCAM1125 [ssuC], BCAM1388 [ssuC], BCAS0341 [ssuC], BCAS0420 [ssuC]) + BCAL1552 [ssuA] group (BCAL1552 [ssuA], BCAL2051 [ssuA], BCAL3500 [ssuA], BCAM0555 [ssuA], BCAM0619 [ssuA], BCAM1118 [ssuA], BCAM1126 [ssuA], BCAM1130 [ssuA], BCAM1385 [ssuA], BCAM1389 [ssuA], BCAM1566 [ssuA], BCAS0342 [ssuA], BCAS0413 [ssuA], BCAS0425 [ssuA], BCAS0769 [ssuA]) (relation type not given).
- L-Glutamate/L-Aspartate is linked to the complex of gltJ + gltK + gltI (relation type not given).
- Octopine/Nopaline is linked to the complex of BCAS0113 [occP] + BCAS0111 [occQ] + BCAS0112 [occM] + BCAS0110 [occT] (relation type not given).
- Fe3+ is linked to the complex of BCAL0448 [afuC]/BCAL1090 [afuC]/BCAM1377 [afuC] + BCAL0447 [afuB]/BCAL1091 [afuB]/BCAM1378 [afuB] + BCAL0449 [afuA]/BCAL1092 [afuA]/BCAM1379 [afuA] (relation type not given).
- Molybdate is linked to the complex of BCAM0890 [modC] + BCAM0891 [modB] + BCAM0892 [modA]/BCAS0400 [modA] (relation type not given).
- L-Cystine is linked to the complex of BCAL0454 [tcyC]/BCAM0460 [tcyC] + BCAL0453 [tcyB]/BCAL1609 [tcyB]/BCAM0461 [tcyB] + BCAL0334 [tcyA] group (BCAL0334 [tcyA], BCAL0452 [tcyA], BCAL1610 [tcyA], BCAM0462 [tcyA]) (relation type not given).
- Putrescine is linked to the complex of potI + potG + potF/BCAM0424 [potF]/BCAS0124 [potF] + potH (relation type not given).
- 2-Aminoethylphosphonate is linked to the complex of BCAM2495 [phnV] + BCAM2497 [phnT] + BCAM2498 [phnS] + BCAM2496 [phnU] (relation type not given).
- Maltose/Maltodextrin is linked to BCAL2804 [malK] group (BCAL2804 [malK], BCAM2806 [malK], BCAS0324 [malK], BCAL3038 [msmX], BCAM0096 [msmX]) (relation type not given).
- Betaine/Choline/L-Proline is linked to the complex of BCAM2410 [proV] + BCAM2409 [proW] + BCAM0410 [proX] group (BCAM0410 [proX], BCAM2295 [proX], BCAM2312 [proX], BCAM2317 [proX], BCAM2407 [proX], BCAS0702 [proX]) (relation type not given).
- Betaine/Choline/L-Proline is linked to the complex of BCAM2383 [opuA]/BCAS0128 [opuA] + BCAM2382 [opuBD] group (BCAM2382 [opuBD], BCAM2384 [opuBD], BCAS0129 [opuBD], BCAS0131 [opuBD]) + BCAM2381 [opuC]/BCAS0130 [opuC] (relation type not given).
- Galactose oligosaccharide/Cyclomaltodextrin/Maltodextrin is linked to BCAL2804 [malK] group (relation type not given).
- L-Valine/L-Leucine/L-Isoleucine is linked to the complex of BCAL0016 [livF] group (BCAL0016 [livF], BCAL0023 [livF], BCAL1424 [livF], BCAL2705 [livF], BCAM0613 [livF], BCAM2247 [livF], BCAS0144 [livF]) + braF group (braF, BCAL0022 [livG], BCAL0015 [livG], BCAL1423 [livG], BCAL2706 [livG], BCAM0612 [livG], BCAS0143 [livG]) + braE group (braE, BCAL0019 [livM], BCAL1422 [livM], BCAL2707 [livM], BCAS0142 [livM]) + BCAL0018 [livH] group (BCAL0018 [livH], BCAL0021 [livH], BCAL1421 [livH], BCAL2708 [livH], BCAM0611 [livH], BCAM2250 [livH], BCAS0141 [livH]) + amiC group (amiC, BCAL0017 [livK], BCAL0020 [livK], BCAL0043 [livK], BCAL0151 [livK], BCAL1045 [livK], BCAL2350 [livK], BCAL2687 [livK], BCAM0178 [livK], BCAM0508 [livK], BCAM0610 [livK], BCAM1219 [livK], BCAM1487 [livK], BCAM2251 [livK], BCAM2506 [livK], BCAS0060 [livK], BCAS0140 [livK]) (relation type not given).
- Melibiose/Raffinose/Isomaltotriose is linked to BCAL3038 [msmX]/BCAM0096 [msmX] (relation type not given).
- Mannitol/D-Sorbitol is linked to the complex of BCAL2804 [malK] group + BCAL2806 [smoG] + BCAL2807 [smoF] + BCAL2808 [smoE] (relation type not given).
- D-Methionine is linked to the complex of BCAL2938 [metN]/BCAM2529 [metN] + BCAL2937 [metI]/BCAM2528 [metI] + BCAL0763 [metQ] group (BCAL0763 [metQ], BCAL2936 [metQ], BCAM0571 [metQ], BCAM2531 [metQ], BCAM2620 [metQ]) (relation type not given).
- Urea is linked to the complex of BCAL3102 [urtE]/BCAM0263 [urtE] + BCAL3101 [urtD]/BCAM0262 [urtD] + BCAL3100 [urtC]/BCAM0261 [urtC] + BCAL3099 [urtB]/BCAM0260 [urtB] + BCAL3098 [urtA]/BCAM0264 [urtA] (relation type not given).
- Sucrose/Maltose/alpha,alpha-Trehalose is linked to BCAL3038 [msmX]/BCAM0096 [msmX] (relation type not given).
- Oligopeptide is linked to the complex of oppF + oppD + oppC + oppB + oppA (relation type not given).
- Dipeptide/Heme/5-Aminolevulinate is linked to the complex of dppF + dppD + dppC + dppB + dppA/BCAL0675 [dppA] (relation type not given).
- alpha,alpha-Trehalose/Maltose is linked to BCAL2804 [malK]/BCAM2806 [malK]/BCAS0324 [malK] (relation type not given).
- Glutathione is linked to the complex of BCAM1292 [gsiA] + BCAM1295 [gsiD] + BCAM1294 [gsiC] + BCAM1293 [gsiB] (relation type not given).
- Cellobiose is linked to BCAL3038 [msmX]/BCAM0096 [msmX] (relation type not given).
- alpha-1,5-L-Arabinobiose/alpha-1,5-L-Arabinotriose/alpha-1,5-L-Arabinotetraose is linked to BCAL3038 [msmX]/BCAM0096 [msmX] (relation type not given).
- Chitobiose is linked to BCAL3038 [msmX]/BCAM0096 [msmX] (relation type not given).
- Phospholipid is linked to the complex of BCAL0301 [mlaF]/BCAL0698 [mlaF] + BCAL0302 [mlaE]/BCAL0697 [mlaE] + BCAL0305 [mlaC]/BCAM2827 [mlaC] + BCAL0303 [mlaD]/BCAL0699 [mlaD] + BCAL0306 [mlaB] (relation type not given).
- D-Glucose/D-Mannose is linked to the complex of BCAL3038 [msmX]/BCAM0096 [msmX] + BCAL3039 [gtsC] + BCAL3040 [gtsB] + malE (relation type not given).
- L-Arabinose is linked to the complex of araG/BCAM2797 [araG] + araH/BCAM2796 [araH] + BCAL3405 [araF]/BCAM2798 [araF] (relation type not given).
- D-Xylose is linked to the complex of xylG + xylH + xylF (relation type not given).
- AI-2/D-Ribose/D-Xylose is linked to the complex of BCAL1550 [rbsA] group (BCAL1550 [rbsA], BCAL1658 [rbsA], BCAM2017 [rbsA], BCAM2282 [rbsA]) + BCAL1549 [rbsC] group (BCAL1549 [rbsC], BCAL1659 [rbsC], BCAM2016 [rbsC], BCAM2281 [rbsC]) + BCAL1548 [rbsB] group (BCAL1548 [rbsB], BCAL1657 [rbsB], BCAM2018 [rbsB], BCAM2280 [rbsB]) (relation type not given).
- D-Galactofuranose is linked to the complex of BCAM0766 [ytfQ]/BCAS0229 [ytfQ] + BCAM0767 [ytfR]/BCAS0230 [ytfR] + BCAM0768 [ytfT] group (BCAM0768 [ytfT], BCAM0769 [ytfT], BCAS0231 [ytfT], BCAS0232 [ytfT]) (relation type not given).
- sn-Glycerol 3-phosphate is linked to the complex of BCAL0285 [ugpC] + BCAL0284 [ugpE] + BCAL0283 [ugpA] + BCAL0282 [ugpB] (relation type not given).
- myo-Inositol is linked to the complex of BCAL1432 [inositol transport system ATP-binding protein] + BCAL1433 [inositol transport system permease protein] + BCAL1431 [inositol transport system substrate-binding protein] (relation type not given).

Genes:
- sbp (BCAL0645): sulfate-binding protein precursor [K02048]
- sbp (BCAL1652): sulfate-binding protein precursor [K23163]
- cysT (BCAL1653): sulfate transport system permease protein [K02046]
- cysW (BCAL1654): sulfate transport system permease protein [K02047]
- cysA (BCAL1655): sulfate ABC transporter ATP-binding protein [K02045; EC 7.3.2.3]
- tauA (BCAL0711): periplasmic component of taurine ABC transporter [K15551]
- tauC (BCAL0713): permease component of taurine ABC transporter [K15552]
- tauB (BCAL0712): taurine ABC transporter ATP-binding protein [K10831; EC 7.6.2.7]
- BCAL1552: putative extracellular substrate-binding protein [K15553]
- BCAL2051: putative extracellular subtrate-binding protein [K15553]
- BCAL3500: putative transport protein [K15553]
- BCAM0555: putative transport system component [K15553]
- BCAM0619: putative membrane protein [K15553]
- BCAM1118: putative membrane protein [K15553]
- BCAM1126: putative exported protein [K15553]
- BCAM1130: conserved hypothetical protein [K15553]
- BCAM1385: putative sulfonates ABC transporter substrate-binding protein [K15553]
- BCAM1389: conserved hypothetical protein [K15553]
- BCAM1566: putative substrate-binding protein [K15553]
- BCAS0342: putative exported protein [K15553]
- BCAS0413: putative exported protein [K15553]
- BCAS0425: putative exported protein [K15553]
- BCAS0769: putative periplasmic solute-binding protein [K15553]
- ssuC (BCAL1620): aliphatic sulfonates transport permease protein [K15554]
- BCAL2052: binding-protein-dependent transport system inner membrane protein [K15554]
- BCAL3498: binding-protein-dependent transport systems inner membrane component [K15554]
- BCAM0553: putative ABC transporter system permease [K15554]
- BCAM0554: putative ABC transporter system permease [K15554]
- BCAM1124: putative ABC transporter system permease [K15554]
- BCAM1125: putative ABC transporter system permease [K15554]
- BCAM1388: putative sulfonates ABC transporter permease protein [K15554]
- BCAS0341: putative binding-protein-dependent transport system component [K15554]
- BCAS0420: putative binding-protein-dependent transport system component [K15554]
- ssuB (BCAL1621): aliphatic sulfonates ABC transporter ATP-binding protein [K15555; EC 7.6.2.14]
- BCAL2053: ABC transporter ATP-binding protein [K15555; EC 7.6.2.14]
- BCAL3499: ABC transporter ATP-binding protein [K15555; EC 7.6.2.14]
- BCAM1123: ABC transporter ATP-binding protein [K15555; EC 7.6.2.14]
- BCAM1387: putative sulfonate ABC transporter ATP-binding protein [K15555; EC 7.6.2.14]
- BCAS0340: ABC transporter ATP-binding protein [K15555; EC 7.6.2.14]
- BCAM0892: putative molybdate-binding periplasmic protein precursor [K02020]
- BCAS0400: putative periplasmic solute-binding protein [K02020]
- BCAM0891: putative molybdenum transport system permease [K02018]
- BCAM0890: ABC transporter ATP-binding protein [K02017; EC 7.3.2.5]
- BCAL0449: extracellular solute-binding protein [K02012]
- BCAL1092: ABC transporter extracellular solute-binding protein [K02012]
- BCAM1379: ABC transporter substrate-binding protein [K02012]
- BCAL0447: binding-protein-dependent transport system inner membrane protein [K02011]
- BCAL1091: ABC transporter membrane protein [K02011]
- BCAM1378: ABC transporter permease protein [K02011]
- BCAL0448: ABC transporter ATP-binding protein [K02010; EC 7.2.2.7]
- BCAL1090: ABC transporter ATP-binding protein [K02010; EC 7.2.2.7]
- BCAM1377: ABC transporter ATP-binding protein [K02010; EC 7.2.2.7]
- potF (BCAL0598): putrescine ABC transport system, binding exported protein [K11073]
- potF (BCAL1824): putrescine-binding periplasmic protein precursor [K11073]
- BCAM0424: putative polyamine transport protein [K11073]
- BCAS0124: putative putrescine-binding periplasmic protein precursor [K11073]
- potI (BCAL0595): putrescine transport system permease protein [K11074]
- potI (BCAL1821): putrescine transport system permease protein [K11074]
- potH (BCAL0596): putrescine ABC transport system, permease protein [K11075]
- potH (BCAL1822): putrescine transport system permease protein [K11075]
- potG (BCAL0597): putrescine ABC transporter ATP-binding protein [K11076; EC 7.6.2.16]
- potG (BCAL1823): putrescine ABC transporter ATP-binding protein [K11076; EC 7.6.2.16]
- BCAM2498: extracellular solute-binding protein [K11081]
- BCAM2495: binding-protein-dependent transport system protein [K11082]
- BCAM2496: binding-protein-dependent transport system protein [K11083]
- BCAM2497: ABC transporter ATP-binding protein [K11084]
- BCAM0410: putative ABC-type glycine betaine transport protein [K02002]
- BCAM2295: putative solute-binding component of ABC transporter [K02002]
- BCAM2312: putative ABC-type glycine betaine transport system, substrate binding protein [K02002]
- BCAM2317: putative exported protein [K02002]
- BCAM2407: putative glycine betaine/L-proline-binding protein ABC transporter component [K02002]
- BCAS0702: putative substrate-binding transporter protein [K02002]
- BCAM2409: putative glycine-betaine binding ABC transporter permease protein [K02001]
- BCAM2410: putative glycine betaine/L-proline ABC transporter ATP-binding protein [K02000; EC 7.6.2.9]
- BCAM2381: putative ABC transport system, exported protein [K05845]
- BCAS0130: putative ABC transporter substrate-binding protein [K05845]
- BCAM2382: putative ABC transporter system permease [K05846]
- BCAM2384: putative ABC transporter system permease [K05846]
- BCAS0129: putative binding-protein-dependent transport system component [K05846]
- BCAS0131: putative binding-protein-dependent transport system component [K05846]
- BCAM2383: ABC transporter ATP-binding protein [K05847; EC 7.6.2.9]
- BCAS0128: ABC transporter ATP-binding protein [K05847; EC 7.6.2.9]
- BCAL2804: putative sugar ABC transporter ATP-binding protein [K10111; EC 7.5.2.-]
- BCAM2806: putative sugar ABC transporter ATP-binding protein [K10111; EC 7.5.2.-]
- BCAS0324: sugar ABC transporter ATP-binding protein [K10111; EC 7.5.2.-]
- BCAL3038: ABC transporter ATP-binding component [K10112; EC 7.5.2.-]
- BCAM0096: ABC transporter ATP-binding protein [K10112; EC 7.5.2.-]
- BCAL2808: putative periplasmic ABC transporter substrate-binding component [K10227]
- BCAL2807: putative transmembrane ABC transporter protein [K10228]
- BCAL2806: putative ABC transporter permease protein [K10229]
- BCAL0305: putative exported protein [K07323]
- BCAM2827: putative exported protein [K07323]
- BCAL0303: putative membrane protein [K02067]
- BCAL0699: mce related protein [K02067]
- BCAL0302: putative membrane protein [K02066]
- BCAL0697: putative membrane protein [K02066]
- BCAL0306: conserved hypothetical protein [K07122]
- BCAL0301: ABC transporter ATP-binding protein [K02065]
- BCAL0698: ABC transporter ATP-binding protein [K02065]
- malE (BCAL3041): maltose-binding protein [K17315]
- BCAL3040: ABC transporter, membrane permease [K17316]
- BCAL3039: ABC transporter, membrane permease [K17317]
- BCAL1548: putative sugar ABC transport system, lipoprotein [K10439]
- BCAL1657: putative ribose transport system, substrate-binding protein [K10439]
- BCAM2018: ABC transporter, substrate-binding protein [K10439]
- BCAM2280: putative solute-binding component of ABC transporter [K10439]
- BCAL1549: putative sugar ABC transport system, membrane protein [K10440]
- BCAL1659: putative ribose transport system, permease protein [K10440]
- BCAM2016: ABC transporter, permease protein [K10440]
- BCAM2281: putative transmembrane component of ABC transporter [K10440]
- BCAL1550: putative sugar ABC transporter ATP-binding protein [K10441; EC 7.5.2.7]
- BCAL1658: putative ribose ABC transporter ATP-binding protein [K10441; EC 7.5.2.7]
- BCAM2017: ABC transporter ATP-binding protein [K10441; EC 7.5.2.7]
- BCAM2282: ABC transporter ATP-binding protein [K10441; EC 7.5.2.7]
- BCAL3405: putative L-arabinose transport system, exported protein [K10537]
- BCAM2798: putative solute-binding component of ABC transporter [K10537]
- araH (BCAL3403): L-arabinose transport system, permease protein [K10538]
- BCAM2796: putative permease component of ABC transporter [K10538]
- araG (BCAL3404): L-arabinose ABC transporter ATP-binding protein [K10539; EC 7.5.2.12]
- BCAM2797: ABC transporter ATP-binding protein [K10539; EC 7.5.2.12]
- BCAM0766: D-ribose-binding periplasmic protein precursor [K23508]
- BCAS0229: putative periplasmic sugar-binding protein [K23508]
- BCAM0768: ribose transport system permease protein [K23509]
- BCAM0769: ribose transport system permease protein [K23509]
- BCAS0231: putative transport system component [K23509]
- BCAS0232: putative transport system component [K23509]
- BCAM0767: ribose import ATP-binding protein [K10820; EC 7.5.2.9]
- BCAS0230: putative sugar ABC transporter ATP-binding protein [K10820; EC 7.5.2.9]
- xylF (BCAS0356): D-xylose-binding periplasmic protein precursor [K10543]
- xylH (BCAS0358): xylose transport system permease protein [K10544]
- xylG (BCAS0357): D-xylose ABC transporter ATP-binding protein [K10545; EC 7.5.2.10]
- BCAL1431: putative ribose ABC transport system, substrate-binding exported protein [K17213]
- BCAL1433: putative sugar transport system permease protein [K17214]
- BCAL1432: putative sugar ABC transporter ATP-binding protein [K17215]
- BCAL0282: putative ABC transporter extracellular solute-binding protein [K05813]
- BCAL0283: putative ABC transporter permease [K05814]
- BCAL0284: putative ABC transporter permease [K05815]
- BCAL0285: ABC transporter ATP-binding protein [K05816; EC 7.6.2.10]
- pstS (BCAL1270): phosphate transport system, substrate-binding exported periplasmic protein [K02040]
- pstC (BCAL1271): phosphate transport system permease protein [K02037]
- pstA (BCAL1272): phosphate transport system permease protein [K02038]
- pstB (BCAL1273): phosphate ABC transporter ATP-binding protein [K02036; EC 7.3.2.1]
- BCAL0051: periplasmic solute-binding protein [K10013]
- BCAL1065: periplasmic solute-binding protein [K10013]
- BCAL3156: putative periplasmic lysine-arginine-ornithine-binding protein [K10013]
- argT (BCAM0759): periplasmic lysine-arginine-ornithine-binding protein [K10013]
- BCAM0874: periplasmic solute-binding protein [K10013]
- BCAM2571: periplasmic solute-binding protein [K10013]
- argT (BCAM2618): putative periplasmic lysine-arginine-ornithine-binding protein [K10013]
- BCAS0162: periplasmic solute-binding protein [K10013]
- hisM (BCAL1056): histidine transport system permease protein [K10015]
- hisM (BCAL2611): histidine transport system permease protein [K10015]
- hisM (BCAM0761): histidine transport system permease [K10015]
- hisQ (BCAL1055): histidine transport system permease protein [K10016]
- hisQ (BCAL2610): histidine transport system permease protein [K10016]
- hisQ (BCAM0760): histidine transport system permease [K10016]
- hisP (BCAL1057): histidine ABC transporter ATP-binding protein [K10017; EC 7.4.2.1]
- hisP (BCAL2612): histidine ABC transporter ATP-binding protein [K10017; EC 7.4.2.1]
- hisP (BCAM0762): histidine ABC transporter ATP-binding protein [K10017; EC 7.4.2.1]
- hisJ (BCAL2609): periplasmic histidine-binding protein [K10014]
- BCAM2776: periplasmic solute-binding protein [K10014]
- glnH (BCAM1208): periplasmic glutamine-binding protein [K10036]
- glnP (BCAM1209): glutamine ABC transporter, permease protein [K10037]
- glnQ (BCAM1210): glutamine ABC transporter ATP-binding protein [K10038; EC 7.4.2.1]
- gltI (BCAL2247): periplasmic glutamate/aspartate-binding protein [K10001]
- gltI (BCAL3358): periplasmic glutamate/aspartate-binding protein [K10001]
- gltK (BCAL3356): glutamate/aspartate transport system permease protein [K10002]
- gltJ (BCAL3357): glutamate/aspartate transport system permease protein [K10003]
- BCAS0110: periplasmic solute-binding protein [K10018]
- BCAS0112: putative binding-protein-dependent transport system component [K10019]
- BCAS0111: putative binding-protein-dependent transport system component [K10020]
- BCAS0113: ABC transporter ATP-binding protein [K10021; EC 7.4.2.1]
- BCAL0334: periplasmic solute-binding protein [K02424]
- BCAL0452: periplasmic solute-binding protein [K02424]
- BCAL1610: periplasmic cystine-binding protein [K02424]
- BCAM0462: cystine-binding periplasmic protein precursor [K02424]
- BCAL0453: putative amino acid ABC transporter permease protein [K10009]
- BCAL1609: binding-protein-dependent transport system inner membrane protein [K10009]
- BCAM0461: putative amino acid ABC transporter system permease [K10009]
- BCAL0454: putative amino acid ABC transporter ATP-binding protein [K10010; EC 7.4.2.1]
- BCAM0460: putative amino acid ABC transporter ATP-binding protein [K10010; EC 7.4.2.1]
- BCAL0017: putative branched-chain amino acid ABC transporter periplasmic protein [K01999]
- BCAL0020: putative branched-chain amino acid ABC transporter periplasmic substrate binding protein [K01999]
- BCAL0043: putative extracellular ligand-binding protein [K01999]
- BCAL0151: extracellular ligand binding protein [K01999]
- BCAL1045: periplasmic ligand binding lipoprotein [K01999]
- BCAL2350: putative amino acid transporter exported protein [K01999]
- BCAL2687: putative lipoprotein [K01999]
- BCAM0178: putative periplasmic solute-binding protein [K01999]
- BCAM0508: putative periplasmic binding protein [K01999]
- BCAM0610: putative ligand binding protein [K01999]
- BCAM1219: putative ligand-binding receptor [K01999]
- amiC (BCAM1311): putative aliphatic amidase expression-regulating protein [K01999]
- BCAM1487: putative ABC transporter, substrate-binding protein [K01999]
- BCAM2251: putative amino acid solute binding component of ABC transporter [K01999]
- BCAM2506: putative extracellular ligand-binding receptor [K01999]
- BCAS0060: extracellular amino acid-binding protein [K01999]
- BCAS0140: putative exported protein [K01999]
- BCAL0018: putative branched-chain amino acid ABC transporter permease [K01997]
- BCAL0021: putative branched-chain amino acid ABC transporter permease [K01997]
- BCAL1421: putative branched amino acid transport system, membrane protein [K01997]
- BCAL2708: putative amino-acid transport permease protein [K01997]
- BCAM0611: putative branched-chain amino acid transporter [K01997]
- BCAM2250: putative amino acid transport system permease component of ABC transporter protein [K01997]
- BCAS0141: putative transport system component [K01997]
- BCAL0019: putative branched-chain amino acid ABC transporter permease [K01998]
- BCAL0022: putative branched-chain amino acid ABC transporter ATP-binding membrane protein [K01995]
- BCAL1422: branched-chain amino acid transport system family protein [K01998]
- BCAL2707: putative transport system permease protein [K01998]
- braE (BCAM2249): putative amino acid transport system permease component of ABC transporter protein [K01998]
- BCAS0142: putative amino-acid transport system component [K01998]
- BCAL0015: putative branched-chain amino acid ABC transporter ATP-binding protein [K01995]
- BCAL1423: ABC transporter ATP-binding protein [K01995]
- BCAL2706: ABC transporter ATP-binding protein [K01995]
- BCAM0612: ABC transporter ATP-binding protein [K01995]
- braF (BCAM2248): putative amino acid ABC transporter ATP-binding protein [K01995]
- BCAS0143: ABC transporter ATP-binding protein [K01995]
- BCAL0016: putative branched-chain amino acid ABC transporter ATP-binding protein [K01996]
- BCAL0023: putative branched-chain amino acid ABC transporter ATP-binding protein [K01996]
- BCAL1424: putative branched amino ABC transporter ATP-binding protein [K01996]
- BCAL2705: ABC transporter ATP-binding protein [K01996]
- BCAM0613: ABC transporter ATP-binding protein [K01996]
- BCAM2247: putative amino acid ABC transporter ATP-binding protein [K01996]
- BCAS0144: ABC transporter ATP-binding protein [K01996]
- BCAL0763: putative exported protein [K02073]
- BCAL2936: putative exported protein [K02073]
- BCAM0571: putative lipoprotein [K02073]
- BCAM2531: putative solute-binding component of ABC transporter [K02073]
- BCAM2620: putative lipoprotein [K02073]
- BCAL2937: ABC transporter membrane permease [K02072]
- BCAM2528: putative permease component of ABC transporter protein [K02072]
- BCAL2938: ABC transporter ATP-binding protein [K02071]
- BCAM2529: ABC transporter ATP-binding protein [K02071]
- BCAL3098: putative exported protein [K11959]
- BCAM0264: putative membrane protein [K11959]
- BCAL3099: putative branched-chain amino acid transport system, permease component [K11960]
- BCAM0260: putative amino acid transporter [K11960]
- BCAL3100: putative branched-chain amino acid transport system, permease component [K11961]
- BCAM0261: putative branched-chain amino acid transporter [K11961]
- BCAL3101: ABC transporter ATP-binding protein [K11962]
- BCAM0262: ABC transporter ATP-binding protein [K11962]
- BCAL3102: ABC transporter ATP-binding protein [K11963]
- BCAM0263: ABC transporter ATP-binding protein [K11963]
- oppA (BCAM2728): putative periplasmic oligopeptide-binding protein precursor [K15580]
- oppB (BCAM2727): putative oligopeptide transport system permease protein [K15581]
- oppC (BCAM2726): putative ABC transporter system permease [K15582]
- oppD (BCAM2725): putative oligopeptide ABC transporter ATP-binding protein [K15583]
- oppF (BCAM2724): putative oligopeptide ABC transporter ATP-binding protein [K10823]
- dppA (BCAL0544): putative periplasmic dipeptide transport protein [K12368]
- BCAL0675: extracellular solute-binding protein [K12368]
- dppA (BCAM1120): periplasmic dipeptide transport protein [K12368]
- dppB (BCAL0545): putative dipeptide transport system permease protein [K12369]
- dppC (BCAL0546): putative dipeptide transport system permease protein [K12370]
- dppD (BCAL0547): putative dipeptide ABC transporter ATP-binding protein [K12371]
- dppF (BCAL0548): putative dipeptide ABC transporter ATP-binding protein [K12372]
- BCAM1293: ABC transporter, substrate-binding protein [K13889]
- BCAM1294: ABC transporter, permease protein [K13890]
- BCAM1295: ABC transporter, permease protein [K13891]
- BCAM1292: ABC transporter ATP-binding protein [K13892]
- BCAL1782: putative binding protein component of ABC transporter [K13893]
